beta-Alanine metabolism - Mesorhizobium sp. PAMC28654
KEGG pathway mesi00410
Organism: Mesorhizobium sp. PAMC28654 (Prokaryotes > Bacteria > Alphaproteobacteria > Mesorhizobium)
The steps and any description are KEGG's general ones. This genome's genes are matched to them by orthology.
Only part of this genome's gene assignments is listed here.
Class: Metabolism > Metabolism of other amino acids

Reactions
* Propenoyl-CoA <=> 3-Hydroxypropionyl-CoA. 3-Hydroxypropionyl-CoA <=> Propenoyl-CoA + H2O (R03045, EC 4.2.1.17). Catalysed by enoyl-CoA hydratase: LGH82_14355.
* beta-Alanine => Pantothenate. ATP + (R)-Pantoate + beta-Alanine <=> AMP + Diphosphate + Pantothenate (R02473, EC 6.3.2.1). Catalysed by pantoate--beta-alanine ligase: panC (LGH82_06650).
* 5,6-Dihydrouracil <=> Uracil. 5,6-Dihydrouracil + NAD+ <=> Uracil + NADH + H+ (R00977, EC 1.3.1.1). Catalysed by dihydropyrimidine dehydrogenase (NAD+) subunit PreA: preA (LGH82_32075).
* 5,6-Dihydrouracil <=> 3-Ureidopropionate. 5,6-Dihydrouracil + H2O <=> 3-Ureidopropionate (R02269, EC 3.5.2.2). Catalysed by dihydropyrimidinase: hydA (LGH82_12780), hydA (LGH82_32145).
* 3-Aminopropanal => beta-Alanine. 3-Aminopropanal + NAD+ + H2O <=> beta-Alanine + NADH + H+ (R00904, EC 1.2.1.3). Catalysed by aldehyde dehydrogenase (NAD+): LGH82_29285.
* 4-Aminobutyraldehyde => 4-Aminobutanoate. 4-Aminobutyraldehyde + NAD+ + H2O <=> 4-Aminobutanoate + NADH + H+ (R02549, EC 1.2.1.3). Catalysed by aldehyde dehydrogenase (NAD+): LGH82_29285.

Modules complete in this genome
* Pyrimidine degradation, uracil => beta-alanine, thymine => 3-aminoisobutanoate (M00046)
